One subsystem of Clostridium difficile 630 (csbl/Jenior_CdifficileGENRE_2021), a genome-scale metabolic model of Clostridioides difficile 630: 15 reactions and 17 genes.
The model file names no subsystems; reactions are grouped by the subsystem or pathway that their identifiers have in BiGG, VMH, KEGG or MetaCyc, so a group may be only a fragment of its pathway.

1. (1S,2R)-1-C-(indol-3-yl)glycerol 3-phosphate D-glyceraldehyde-3-phosphate-lyase, EC 4.1.2.8, 4.2.1.20
   Indoleglycerol phosphate ⇌ Glyceraldehyde3-phosphate + indol  (cytosol)
   Genes: 272563_._8_._peg_._3582

2. L-serine hydro-lyase (adding indole; L-tryptophan-forming), EC 4.2.1.122, 4.2.1.20
   L-Serine + indol → H2O + L-Tryptophan  (cytosol)
   Genes: 272563_._8_._peg_._3582

3. ATP:shikimate 3-phosphotransferase, EC 2.7.1.71
   ATP + Shikimate → ADP + H+ + 3-phosphoshikimate  (cytosol)
   Genes: 272563_._8_._peg_._1929

4. Phosphoenolpyruvate:3-phosphoshikimate 5-O-(1-carboxyvinyl)-transferase, EC 2.5.1.19
   Phosphoenolpyruvate + 3-phosphoshikimate ⇌ Phosphate + 5-O--1-Carboxyvinyl-3-phosphoshikimate  (cytosol)

5. 5-O-(1-Carboxyvinyl)-3-phosphoshikimate phosphate-lyase (chorismate-forming), EC 4.2.3.5
   5-O--1-Carboxyvinyl-3-phosphoshikimate → Phosphate + Chorismate  (cytosol)
   Genes: 272563_._8_._peg_._1926

6. Chorismate pyruvatemutase, EC 5.4.99.5
   Chorismate → Prephenate  (cytosol)

7. Prephenate:NAD+ oxidoreductase(decarboxylating), EC 1.3.1.12
   NAD + Prephenate → NADH + CO2 + p-hydroxyphenylpyruvate  (cytosol)
   Genes: 272563_._8_._peg_._1930

8. Prephenate:NADP+ oxidoreductase(decarboxylating), EC 1.3.1.13
   NADP + Prephenate → NADPH + CO2 + p-hydroxyphenylpyruvate  (cytosol)
   Genes: 272563_._8_._peg_._1930

9. prephenate hydro-lyase (decarboxylating; phenylpyruvate-forming), EC 4.2.1.51, 4.2.1.91
   H+ + Prephenate → H2O + CO2 + Phenylpyruvate  (cytosol)
   Genes: 272563_._8_._peg_._1927 or (272563_._8_._peg_._1109 or 272563_._8_._peg_._837)

10. L-arogenate:2-oxoglutarate aminotransferase, EC 2.6.1.57, 2.6.1.78
   Oxaloacetate + Pretyrosine ⇌ L-Aspartate + Prephenate  (cytosol)
   Genes: (272563_._8_._peg_._2499 or 272563_._8_._peg_._2955) or (272563_._8_._peg_._2315 or 272563_._8_._peg_._2624)

11. Shikimate:NADP+ 3-oxidoreductase, EC 1.1.1.25, 1.1.1.282
   NADP + Shikimate ⇌ NADPH + H+ + 3-Dehydroshikimate  (cytosol)
   Genes: 272563_._8_._peg_._1928 or 272563_._8_._peg_._2833

12. L-arogenate hydro-lyase (decarboxylating; L-phenylalanine-forming), EC 4.2.1.51, 4.2.1.91
   H+ + Pretyrosine → H2O + CO2 + L-Phenylalanine  (cytosol)
   Genes: 272563_._8_._peg_._1109 or 272563_._8_._peg_._837

13. Phosphoenolpyruvate:D-erythrose-4-phosphate C-(1-carboxyvinyl)transferase (phosphate hydrolysing, 2-carboxy-2-oxoethyl-forming), EC 2.5.1.54, 4.1.2.15
   H2O + Phosphoenolpyruvate + D-Erythrose4-phosphate → Phosphate + DAHP  (cytosol)
   Genes: 272563_._8_._peg_._1525 or 272563_._8_._peg_._1923

14. 2-Dehydro-3-deoxy-D-arabino-heptonate 7-phosphate phosphate-lyase (cyclyzing), EC 4.2.3.4
   DAHP → Phosphate + 5-Dehydroquinate  (cytosol)
   Genes: 272563_._8_._peg_._1924

15. 3-Dehydroquinate hydro-lyase, EC 4.2.1.10
   5-Dehydroquinate → H2O + 3-Dehydroshikimate  (cytosol)
   Genes: 272563_._8_._peg_._2333

Genes: 272563_._8_._peg_._3582, 272563_._8_._peg_._1929, 272563_._8_._peg_._1930, 272563_._8_._peg_._1924, 272563_._8_._peg_._1928, 272563_._8_._peg_._2833, 272563_._8_._peg_._1927, 272563_._8_._peg_._1109, 272563_._8_._peg_._837, 272563_._8_._peg_._1926, 272563_._8_._peg_._2499, 272563_._8_._peg_._2955, 272563_._8_._peg_._2315, 272563_._8_._peg_._2624, 272563_._8_._peg_._2333, 272563_._8_._peg_._1525, 272563_._8_._peg_._1923

Subsystem: Phenylalanine, tyrosine and tryptophan biosynthesis